SRR9275130.asm1 (Gibbons-Lab/2021_microbiome_course_data): Other Amino Acid Metabolism
Organism: an organism or community that the file does not name
3 reactions and 2 genes.
The model file names no subsystems; reactions are grouped by the subsystem or pathway that their identifiers have in BiGG, VMH, KEGG or MetaCyc, so a group may be only a fragment of its pathway.

1. Amidase (AMID4), EC 3.5.1.4
   Acetamide + H2O -> Acetate + Ammonium  (cytosol)
   Genes: k141_46_38
   Rhea 45048, 45049; KEGG R00321; MetaNetX MNXR95815

2. Choline dehydrogenase (CHOLD), EC 1.1.1.1
   Choline + NAD+ -> Betaine aldehyde + H+ + NADH  (cytosol)
   Genes: k141_29_2
   Rhea 33051, 33052; KEGG R08557; MetaNetX MNXR96697

3. NH4OH dissociation (NH4OHDs)
   H+ + Ammonium hydroxide <-> H2O + Ammonium  (cytosol)
   MetaNetX MNXR101949

Genes: k141_46_38, k141_29_2